Cardiolipin Biosynthesis CL(20:4(5Z,8Z,11Z,14Z)/16:0/14:0/20:3(11Z,14Z,17Z)) (SMP0233454)

Organism: Homo sapiens
Category: Metabolite Pathway / Metabolic

Summary
Cardiolipin (CL) is an important component of the inner mitochondrial membrane where it constitutes about 20% of the total lipid composition. It is essential for the optimal function of numerous enzymes that are involved in mitochondrial energy metabolism (Wikipedia). Cardiolipin biosynthesis occurs mainly in the mitochondria, but there also exists an alternative synthesis route for CDP-diacylglycerol that takes place in the endoplasmic reticulum. This second route may supplement this pathway. All membrane-localized enzymes are coloured dark green in the image. First, dihydroxyacetone phosphate (or glycerone phosphate) from glycolysis is used by the cytosolic enzyme glycerol-3-phosphate dehydrogenase [NAD(+)] to synthesize sn-glycerol 3-phosphate. Second, the mitochondrial outer membrane enzyme glycerol-3-phosphate acyltransferase esterifies an acyl-group to the sn-1 position of sn-glycerol 3-phosphate to form 1-acyl-sn-glycerol 3-phosphate (lysophosphatidic acid or LPA). Third, the enzyme 1-acyl-sn-glycerol-3-phosphate acyltransferase converts LPA into phosphatidic acid (PA or 1,2-diacyl-sn-glycerol 3-phosphate) by esterifying an acyl-group to the sn-2 position of the glycerol backbone. PA is then transferred to the inner mitochondrial membrane to continue cardiolipin synthesis. Fourth, magnesium-dependent phosphatidate cytidylyltransferase catalyzes the conversion of PA into CDP-diacylglycerol. Fifth, CDP-diacylglycerol--glycerol-3-phosphate 3-phosphatidyltransferase synthesizes phosphatidylglycerophosphate (PGP). Sixth, phosphatidylglycerophosphatase and protein-tyrosine phosphatase dephosphorylates PGP to form phosphatidylglycerol (PG). Last, cardiolipin synthase catalyzes the synthesis of cardiolipin by transferring a phosphatidyl group from a second CDP-diacylglycerol to PG. It requires a divalent metal cation cofactor.

Proteins
Glycerol-3-phosphate dehydrogenase [NAD(+)], cytoplasmic (GPD1, P21695); 1-Acyl-sn-glycerol-3-phosphate acyltransferase epsilon (AGPAT5, Q9NUQ2); Phosphatidate cytidylyltransferase 2 (CDS2, O95674); CDP-diacylglycerol--glycerol-3-phosphate 3-phosphatidyltransferase, mitochondrial (PGS1, Q32NB8); Phosphatidylglycerophosphatase and protein-tyrosine phosphatase 1 (PTPMT1, Q8WUK0); Cardiolipin synthase (CRLS1, Q9UJA2); Glycerol-3-phosphate acyltransferase

Genes in the diagram
GPAM

Metabolites
Arachidonyl-CoA; CDP-DG(20:4(5Z,8Z,11Z,14Z)/16:0); Coenzyme A; Cytidine monophosphate; Cytidine triphosphate; Dihydroxyacetone phosphate; Glycerol 3-phosphate; Hydrogen Ion; LysoPA(20:4(5Z,8Z,11Z,14Z)/0:0); NAD; NADH; PA(20:4(5Z,8Z,11Z,14Z)/16:0); PG(16:0/16:0); PGP(20:4(5Z,8Z,11Z,14Z)/16:0); Phosphate; Pyrophosphate; Water

Reactions among these elements
1. Cytidine triphosphate + PA(20:4(5Z,8Z,11Z,14Z)/16:0) => Pyrophosphate + CDP-DG(20:4(5Z,8Z,11Z,14Z)/16:0); catalyst: Phosphatidate cytidylyltransferase 2 (CDS2)
2. Dihydroxyacetone phosphate + NADH => Glycerol 3-phosphate + NAD; catalyst: Glycerol-3-phosphate dehydrogenase [NAD(+)], cytoplasmic (GPD1)
3. CDP-DG(20:4(5Z,8Z,11Z,14Z)/16:0) + Glycerol 3-phosphate => PGP(20:4(5Z,8Z,11Z,14Z)/16:0) + Cytidine monophosphate; catalyst: CDP-diacylglycerol--glycerol-3-phosphate 3-phosphatidyltransferase, mitochondrial (PGS1)
4. Arachidonyl-CoA + Glycerol 3-phosphate => Coenzyme A + LysoPA(20:4(5Z,8Z,11Z,14Z)/0:0); catalyst: Glycerol-3-phosphate acyltransferase (GPAM)

References
PMID 16678169, PMID 21173190, PMID 22409430, PMID 18238778, PMID 16460752, PMID 24549054, PMID 7772607, PMID 14702039, PMID 17974005